# Mycolic acid biosynthesis - Tardiphaga sp. vice154
KEGG pathway tarv00074
Organism: Tardiphaga sp. vice154 (Prokaryotes > Bacteria > Alphaproteobacteria > Tardiphaga)
Derived from the reference map by orthology, which does not show that the pathway is active here.
Only part of this genome's gene assignments is listed here.
Class: Metabolism > Lipid metabolism

[Reactions]
* Malonyl-CoA + Acyl-carrier protein => Malonyl-[acyl-carrier protein]. Malonyl-CoA + Acyl-carrier protein <=> CoA + Malonyl-[acyl-carrier protein] (R01626, EC 2.3.1.39). Catalysed by [acyl-carrier-protein] S-malonyltransferase: fabD (FIU28_13170).
